Cardiolipin Biosynthesis CL(20:5(5Z,8Z,11Z,14Z,17Z)/16:0/22:5(4Z,7Z,10Z,13Z,16Z)/18:2(9Z,12Z)) (SMP0233789)

Organism: Homo sapiens
Category: Metabolite Pathway / Metabolic

Reactions among these elements
1. Dihydroxyacetone phosphate + NADH => Glycerol 3-phosphate + NAD; catalysed by Glycerol-3-phosphate dehydrogenase [NAD(+)], cytoplasmic (GPD1)
2. Eicosapentaenoyl-CoA + Glycerol 3-phosphate => Coenzyme A + LysoPA(20:5(5Z,8Z,11Z,14Z,17Z)/0:0); catalysed by Glycerol-3-phosphate acyltransferase (GPAM)

Proteins
Glycerol-3-phosphate dehydrogenase [NAD(+)], cytoplasmic (GPD1, P21695); 1-Acyl-sn-glycerol-3-phosphate acyltransferase epsilon (AGPAT5, Q9NUQ2); Phosphatidate cytidylyltransferase 2 (CDS2, O95674); CDP-diacylglycerol--glycerol-3-phosphate 3-phosphatidyltransferase, mitochondrial (PGS1, Q32NB8); Phosphatidylglycerophosphatase and protein-tyrosine phosphatase 1 (PTPMT1, Q8WUK0); Cardiolipin synthase (CRLS1, Q9UJA2); Glycerol-3-phosphate acyltransferase

Genes in the diagram
GPAM

Metabolites
CDP-DG(22:5(4Z,7Z,10Z,13Z,16Z)/18:2(9Z,12Z)); Coenzyme A; Cytidine monophosphate; Cytidine triphosphate; Dihydroxyacetone phosphate; Eicosapentaenoyl-CoA; Glycerol 3-phosphate; Hydrogen Ion; LysoPA(20:5(5Z,8Z,11Z,14Z,17Z)/0:0); NAD; NADH; PA(20:5(5Z,8Z,11Z,14Z,17Z)/16:0); PG(16:0/16:0); Phosphate; Pyrophosphate; Water

Description
Cardiolipin (CL) is an important component of the inner mitochondrial membrane where it constitutes about 20% of the total lipid composition. It is essential for the optimal function of numerous enzymes that are involved in mitochondrial energy metabolism (Wikipedia). Cardiolipin biosynthesis occurs mainly in the mitochondria, but there also exists an alternative synthesis route for CDP-diacylglycerol that takes place in the endoplasmic reticulum. This second route may supplement this pathway. All membrane-localized enzymes are coloured dark green in the image. First, dihydroxyacetone phosphate (or glycerone phosphate) from glycolysis is used by the cytosolic enzyme glycerol-3-phosphate dehydrogenase [NAD(+)] to synthesize sn-glycerol 3-phosphate. Second, the mitochondrial outer membrane enzyme glycerol-3-phosphate acyltransferase esterifies an acyl-group to the sn-1 position of sn-glycerol 3-phosphate to form 1-acyl-sn-glycerol 3-phosphate (lysophosphatidic acid or LPA). Third, the enzyme 1-acyl-sn-glycerol-3-phosphate acyltransferase converts LPA into phosphatidic acid (PA or 1,2-diacyl-sn-glycerol 3-phosphate) by esterifying an acyl-group to the sn-2 position of the glycerol backbone. PA is then transferred to the inner mitochondrial membrane to continue cardiolipin synthesis. Fourth, magnesium-dependent phosphatidate cytidylyltransferase catalyzes the conversion of PA into CDP-diacylglycerol. Fifth, CDP-diacylglycerol--glycerol-3-phosphate 3-phosphatidyltransferase synthesizes phosphatidylglycerophosphate (PGP). Sixth, phosphatidylglycerophosphatase and protein-tyrosine phosphatase dephosphorylates PGP to form phosphatidylglycerol (PG). Last, cardiolipin synthase catalyzes the synthesis of cardiolipin by transferring a phosphatidyl group from a second CDP-diacylglycerol to PG. It requires a divalent metal cation cofactor.

References
PMID 16678169, PMID 21173190, PMID 22409430, PMID 18238778, PMID 16460752, PMID 24549054, PMID 7772607, PMID 14702039, PMID 17974005